One subsystem of AGORA2 Lactobacillus salivarius CECT 5713, a genome-scale metabolic model of Lactobacillus salivarius CECT 5713, version 2.01: 11 reactions and 20 genes.
Reactions are grouped by the subsystem they have in other AGORA2 strains.

1. ATP synthase (four protons for one ATP), EC 3.6.3.14
   ADP [cytoplasm] + 4 H+ [extracellular] + phosphate [cytoplasm] → ATP [cytoplasm] + H2O [cytoplasm] + 3 H+ [cytoplasm]
   Genes: unknown genes and HN6_RS03335 and (HN6_RS03340 or WP_041822732.1) and HN6_RS03330 and unknown gene and HN6_RS03325 and HN6_RS03320 and unknown gene

2. cytochrome oxidase bd (ubiquinol-8: 2 protons), EC 1.10.3.14
   2 H+ [cytoplasm] + 0.5 O2 [cytoplasm] + Ubiquinol-8 [cytoplasm] → H2O [cytoplasm] + 2 H+ [extracellular] + Ubiquinone-8 [cytoplasm]
   Genes: (HN6_RS05500 and (PTA89_RS05275 or HN6_RS05505)) or unknown genes and HN6_RS05495 and unknown gene and HN6_RS05490)

3. Fe2 NAD oxidoreductase
   2 Fe2+ + H+ + NAD+ ⇌ 2 Fe3+ + NADH  (cytoplasm)
   Genes: HN6_RS10010

4. flavin reductase (NAD), EC 1.5.1.36, 1.5.1.41
   H+ + NADH + Riboflavin → NAD+ + Reduced riboflavin  (cytoplasm)
   Genes: HN6_RS02995

5. ferredoxin oxidoreductase, EC 1.18.1.2
   Reduced ferredoxin + NADP+ ⇌ Oxidized ferredoxin + H+ + NADPH  (cytoplasm)
   Genes: WP_014568222.1

6. hydrogenase (ubiquinone-8: 2 protons), EC 1.12.99.6
   Hydrogen [cytoplasm] + 2 H+ [cytoplasm] + Ubiquinone-8 [cytoplasm] → 2 H+ [extracellular] + Ubiquinol-8 [cytoplasm]
   Genes: unknown genes and (HN6_RS05505 or PTA89_RS05275)

7. NADH dehydrogenase (ubiquinone-8 ), EC 1.6.5.3
   H+ + NADH + Ubiquinone-8 → NAD+ + Ubiquinol-8  (cytoplasm)
   Genes: WP_003700423.1 or HN6_RS00705 or HN6_RS05475 or WP_014573642.1 or HN6_RS10860

8. NADH dehydrogenase (demethylmenaquinone-8 & 0 protons), EC 1.6.5.3
   2-Demethylmenaquinone 8 + H+ + NADH → 2-Demethylmenaquinol 8 + NAD+  (cytoplasm)
   Genes: WP_014573642.1 or HN6_RS10860 or HN6_RS05475 or WP_003700423.1 or HN6_RS00705

9. sn-glycerol 3-phosphate:quinone oxidoreductase
   Glycerol 3-phosphate + Chinone ⇌ Dihydroxyacetone phosphate + Hydroquinone  (cytoplasm)
   Genes: PTA89_RS01695

10. cytochrome oxidase bd (menaquinol-8: 2 protons), EC 1.10.3.12
   2 H+ [cytoplasm] + Menaquinol 8 [cytoplasm] + 0.5 O2 [cytoplasm] → H2O [cytoplasm] + 2 H+ [extracellular] + Menaquinone 8 [cytoplasm]
   Genes: PTA89_RS05275 or HN6_RS05505 or HN6_RS05500

11. NADH dehydrogenase (menaquinone-8 & 0 protons), EC 1.6.5.3
   H+ + Menaquinone 8 + NADH → Menaquinol 8 + NAD+  (cytoplasm)
   Genes: HN6_RS00705 or WP_003700423.1 or WP_014573642.1 or HN6_RS10860 or HN6_RS05475

Genes: HN6_RS03335, HN6_RS03340, WP_041822732.1, HN6_RS03330, HN6_RS03325, HN6_RS03320, HN6_RS05500, PTA89_RS05275, HN6_RS05505, HN6_RS05495, HN6_RS05490, HN6_RS10010, HN6_RS02995, WP_014568222.1, HN6_RS00705, WP_003700423.1, WP_014573642.1, HN6_RS10860, HN6_RS05475, PTA89_RS01695

Subsystem: Respiration